No description (dengxiao01/model_contorl): Histidine metabolism
Organism: Oryza sativa Japonica Group
3 reactions and 6 genes.
The model file names no subsystems; reactions are grouped by the subsystem or pathway that their identifiers have in BiGG, VMH, KEGG or MetaCyc, so a group may be only a fragment of its pathway.

reaction | equation | compartment | EC | gene rule | PMID
mnxr100587 | 2 NADH + L-histidine + 3 H(+) <-> L-histidinol + 2 NAD(+) + H2O | generic compartment 1 | 1.1.1.23 | HDH;Os01g0232700;LOC_Os01g13190;OsJ_01002;P0702F03.3 | -
mnxr189826 | alpha-D-ribose 5-phosphate + ATP <-> 5-phospho-alpha-D-ribose 1-diphosphate + 3 H(+) + AMP | generic compartment 1 | 2.7.6.1 | Os02g0127700;LOC_Os02g03540;P0482F12.28-1;P0482F12.28-2;P0576F08.1-1;P0576F08.1-2 or Os06g0617800;LOC_Os06g41360;P0012B02.3-1;P0012B02.3-2 or Os01g0723600;LOC_Os01g52530;P0022F10.17 or Os02g0714600;LOC_Os02g48390;OJ1191_G08.2;OJ1479_B12.26;OsJ_08135 | -
mnxr153057 | 5-phospho-alpha-D-ribose 1-diphosphate + ATP <-> diphosphate + 1-(5-phospho-beta-D-ribosyl)-ATP | generic compartment 1 | 2.4.2.17 | Os03g0134300;LOC_Os03g04169;OJ1006F06.12;OJ1006F06.14 | -